Phosphatidylcholine Biosynthesis PC(22:2(13Z,16Z)/15:0) (SMP0131191, PW132859)

Organism: Mus musculus
Category: Metabolite Pathway / Metabolic
Propagated by homology from PW015726

Summary
Phosphatidylcholines (PC) are a class of phospholipids that incorporate a phosphocholine headgroup into a diacylglycerol backbone. They are the most abundant phospholipid in eukaryotic cell membranes and has both structural and signalling roles. In eukaryotes, there exist two phosphatidylcholine biosynthesis pathways: the Kennedy pathway and the methylation pathway. The Kennedy pathway begins with the direct phosphorylation of free choline into phosphocholine followed by conversion into CDP-choline and subsequently phosphatidylcholine. It is the major synthesis route in animals. The methylation pathway involves the 3 successive methylations of phosphatidylethanolamine to form phosphatidylcholine. The first reaction of the Kennedy pathway involves the cytosol-localized enzyme choline/ethanolamine kinase catalyzing the conversion of choline into phosphocholine. Second, choline-phosphate cytidylyltransferase, localized to the endoplasmic reticulum membrane, catalyzes the conversion of phosphocholine to CDP-choline. Last, choline/ethanolaminephosphotransferase catalyzes phosphatidylcholine biosynthesis from CDP-choline. It requires either magnesium or manganese ions as cofactors. A parallel Kennedy pathway forms phosphatidylethanolamine from ethanolamine - the only difference being a different enzyme, ethanolamine-phosphate cytidylyltransferase, catalyzing the second step. Phosphatidylethanolamine is also synthesized from phosphatidylserine in the mitochondrial membrane by phosphatidylserine decarboxylase. Phosphatidylethanolamine funnels into the methylation pathway in which phosphatidylethanolamine N-methyltransferase (PEMT) then catalyzes three sequential N-methylation steps to convert phosphatidylethanolamine to phosphatidylcholine. PEMT uses S-adenosyl-L-methionine as a methyl donor.

Proteins
Ethanolamine-phosphate cytidylyltransferase (Pcyt2, Q922E4); Phosphatidylethanolamine N-methyltransferase (Pemt, Q61907); Phosphatidylethanolamine N-methyltransferase (Pemt, Q8R0I1); Choline-phosphate cytidylyltransferase; Choline/ethanolamine kinase; Choline/EthanolaminePhosphoTransferase

Genes in the diagram
Chka, Cept1

Metabolites
Adenosine diphosphate; Adenosine triphosphate; Carbon dioxide; CDP-Choline; CDP-ethanolamine; Choline; Cytidine monophosphate; Cytidine triphosphate; DG(22:2(13Z,16Z)/15:0/0:0); Ethanolamine; Hydrogen Ion; O-Phosphoethanolamine; PC(22:2(13Z,16Z)/15:0); PE(22:2(13Z,16Z)/15:0); PE-NMe(22:2(13Z,16Z)/15:0); PE-NMe2(22:2(13Z,16Z)/15:0); Phosphorylcholine; PS(22:2(13Z,16Z)/15:0); Pyrophosphate; S-Adenosylhomocysteine; S-Adenosylmethionine

Reactions among these elements
1. Ethanolamine + Adenosine triphosphate => O-Phosphoethanolamine + Adenosine diphosphate + Hydrogen Ion; catalyst: Choline/ethanolamine kinase (Chka)
2. Cytidine triphosphate + O-Phosphoethanolamine => Pyrophosphate + CDP-ethanolamine; catalyst: Ethanolamine-phosphate cytidylyltransferase (Pcyt2)
3. CDP-ethanolamine + DG(22:2(13Z,16Z)/15:0/0:0) => Cytidine monophosphate + PE(22:2(13Z,16Z)/15:0); catalyst: Choline/ethanolaminephosphotransferase
4. S-Adenosylmethionine + PE(22:2(13Z,16Z)/15:0) => S-Adenosylhomocysteine + PE-NMe(22:2(13Z,16Z)/15:0); catalyst: Phosphatidylethanolamine N-methyltransferase
5. PE-NMe(22:2(13Z,16Z)/15:0) + S-Adenosylmethionine => PE-NMe2(22:2(13Z,16Z)/15:0) + S-Adenosylhomocysteine; catalyst: Phosphatidylethanolamine N-methyltransferase
6. S-Adenosylmethionine + PE-NMe2(22:2(13Z,16Z)/15:0) => S-Adenosylhomocysteine + PC(22:2(13Z,16Z)/15:0); catalyst: Phosphatidylethanolamine N-methyltransferase
7. Choline + Adenosine triphosphate => Phosphorylcholine + Adenosine diphosphate; catalyst: Choline/ethanolamine kinase (Chka)
8. Phosphorylcholine + Cytidine triphosphate + Hydrogen Ion => CDP-Choline + Pyrophosphate; catalyst: Choline-phosphate cytidylyltransferase (Pcyt1a)
9. CDP-Choline + DG(22:2(13Z,16Z)/15:0/0:0) => Cytidine monophosphate + Hydrogen Ion + PC(22:2(13Z,16Z)/15:0); catalyst: Choline/ethanolaminephosphotransferase
10. PS(22:2(13Z,16Z)/15:0) => PE(22:2(13Z,16Z)/15:0) + Carbon dioxide; catalyst: Phosphatidylserine decarboxylase

References
PMID 8307580, PMID 7918629, PMID 9148929, PMID 15489334, PMID 21183079, PMID 9714798, PMID 10706593, PMID 19468303